A KEGG organism pathway
Organism: Treponema pallidum subsp. pallidum Sea 81-4 (Prokaryotes > Bacteria > Spirochaetota > Treponema)
The steps and any description are KEGG's general ones. This genome's genes are matched to them by orthology.
Only part of this genome's gene assignments is listed here.

Reactions
- Links 2-Oxoglutarate + L-Phenylalanine and L-Glutamate + Phenylpyruvate. L-Phenylalanine + 2-Oxoglutarate <=> Phenylpyruvate + L-Glutamate (R00694, EC 2.6.1.1). Catalysed by aspartate aminotransferase: TPSea814_000223.
- Links 2-Oxoglutarate + L-Tyrosine and L-Glutamate + 3-(4-Hydroxyphenyl)pyruvate. L-Tyrosine + 2-Oxoglutarate <=> 3-(4-Hydroxyphenyl)pyruvate + L-Glutamate (R00734, EC 2.6.1.1). Catalysed by aspartate aminotransferase: TPSea814_000223.
- Pyruvate => Acetyl-CoA. 2 Reduced ferredoxin + Acetyl-CoA + CO2 + 2 H+ <=> 2 Oxidized ferredoxin + Pyruvate + CoA (R01196, EC 1.2.7.1). Catalysed by pyruvate-ferredoxin/flavodoxin oxidoreductase: TPSea814_000939.
- Pyruvate => Acetyl-CoA. Pyruvate + CoA + Oxidized flavodoxin <=> Acetyl-CoA + CO2 + Reduced flavodoxin (R10866, EC 1.2.8.1). Catalysed by pyruvate-ferredoxin/flavodoxin oxidoreductase: TPSea814_000939.
- Oxaloacetate <=> L-Aspartate. L-Aspartate + 2-Oxoglutarate <=> Oxaloacetate + L-Glutamate (R00355, EC 2.6.1.1). Catalysed by aspartate aminotransferase: TPSea814_000223.

This pathway is 2-Oxocarboxylic acid metabolism - Treponema pallidum subsp. pallidum Sea 81-4.
KEGG pathway tpas01210
Class: Pathway map

Modules complete in this genome
- Pyruvate oxidation, pyruvate => acetyl-CoA (M00307)
